Thiamine metabolism in Streptococcus pneumoniae SPNA45
Subsystem of AGORA2 Streptococcus pneumoniae SPNA45, a genome-scale metabolic model of Streptococcus pneumoniae SPNA45, version 2.01. It holds 9 reactions and 12 genes.

- Adenylyl-[ThiS protein] + S-sulfanylcysteine-[IscS protein] + Nicotinamide adenine dinucleotide phosphate - reduced <-> AMP + HS-[IscS protein] + Nicotinamide adenine dinucleotide phosphate + Thiocarboxy-[ThiS protein] in the cytosol. tRNA uracil 4-sulfurtransferase, encoded by 869309.3.2189_15.peg.
- ATP + L-cysteine + 1-deoxy-D-xylulose 5-phosphate + L-tyrosine -> 4-Hydroxy-benzyl alcohol + 4-Methyl-5-(2-phosphoethyl)-thiazole + L-alanine + AMP + Carbon dioxide + Water + proton + Diphosphate in the cytosol. thiazole phosphate synthesis, encoded by unknown genes and SPNA45_RS07790 and unknown gene. MetaNetX MNXR69971.
- 2-Methyl-4-amino-5-hydroxymethylpyrimidine diphosphate + 4-Methyl-5-(2-phosphoethyl)-thiazole + proton -> Diphosphate + Thiamin monophosphate in the cytosol. thiamine-phosphate diphosphorylase (EC 2.5.1.3), encoded by SPNA45_RS05930 or SPNA45_RS05895. MetaNetX MNXR55960.
- 2-Methyl-4-amino-5-hydroxymethylpyrimidine diphosphate + 4-Methyl-5-[2-(phosphonooxy)ethyl]-1,3-thiazole-2-carboxylate + 2 proton <-> Carbon dioxide + Diphosphate + Thiamin monophosphate in the cytosol. Thiamine-phosphate diphosphorylase, encoded by 869309.3.2023_5.peg or 869309.3.2031_5.peg.
- ATP + Thiamin -> AMP + proton + Thiamine diphosphate in the cytosol. Thiamin Pyrophosphokinase (Ec 2.7.6.2), encoded by SPNA45_RS01440. KEGG R00619; MetaNetX MNXR104886.
- Water + Thiamin -> 4-Amino-5-hydroxymethyl-2-methylpyrimidine + 4-Methyl-5-(2-hydroxyethyl)-thiazole + proton in the cytosol. thiaminase (EC 3.5.99.2), encoded by SPNA45_RS05915. MetaNetX MNXR5106.
- 4-Amino-5-hydroxymethyl-2-methylpyrimidine + ATP -> 4-Amino-2-methyl-5-phosphomethylpyrimidine + ADP + proton in the cytosol. hydroxymethylpyrimidine kinase (ATP) (EC 2.7.1.49), encoded by SPNA45_RS05935. MetaNetX MNXR2985.
- 4-Amino-2-methyl-5-phosphomethylpyrimidine + ATP -> 2-Methyl-4-amino-5-hydroxymethylpyrimidine diphosphate + ADP in the cytosol. phosphomethylpyrimidine kinase (EC 2.7.4.7), encoded by 869309.3.2032_18.peg. MetaNetX MNXR69768.
- 4-Methyl-5-(2-hydroxyethyl)-thiazole + ATP -> 4-Methyl-5-(2-phosphoethyl)-thiazole + ADP + proton in the cytosol. hydroxyethylthiazole kinase (EC 2.7.1.50), encoded by SPNA45_RS05925 or SPNA45_RS05890. MetaNetX MNXR2946.

Genes: SPNA45_RS05925, SPNA45_RS05890, SPNA45_RS05935, 869309.3.2032_18.peg, 869309.3.2189_15.peg, SPNA45_RS07790, SPNA45_RS01440, SPNA45_RS05915, SPNA45_RS05930, SPNA45_RS05895, 869309.3.2023_5.peg, 869309.3.2031_5.peg